One subsystem of Path2Models BMID000000140421, a genome-scale metabolic model of Acidithiobacillus ferrooxidans (strain ATCC 53993): 4 reactions and 3 genes.
The model assigns no subsystems; reactions are grouped by the KEGG pathway of their KEGG reaction, so a group may be only a fragment of its pathway. Arrows are two-way because the pipeline did not curate directions.

reaction | equation | compartment | EC | gene rule | PMID
L-methionine:2-oxo-acid aminotransferase | 4-methylthio-2-oxobutanoate + an L-amino acid <-> a 2-oxocarboxylate + L-methionine zwitterion | intracellular | 2.6.1.-, 2.6.1.88 | MetaCyc_GHE0_1719_MONOMER | -
L-Valine:2-oxoglutarate aminotransferase | 3-methyl-2-oxobutanoate + L-glutamate <-> L-valine zwitterion + 2-oxoglutarate | intracellular | 2.6.1.42, 2.6.1.6 | Lferr_0703 or MetaCyc_GHE0_716_MONOMER | -
L-Isoleucine:2-oxoglutarate aminotransferase | 2-oxoglutarate + L-isoleucine zwitterion <-> (S)-3-methyl-2-oxovalerate + L-glutamate | intracellular | 2.6.1.42, 2.6.1.67 | Lferr_0703 or MetaCyc_GHE0_716_MONOMER | -
L-Leucine:2-oxoglutarate aminotransferase | 4-methyl-2-oxopentanoate + L-glutamate <-> L-leucine zwitterion + 2-oxoglutarate | intracellular | 2.6.1.42, 2.6.1.6, 2.6.1.67 | Lferr_0703 or MetaCyc_GHE0_716_MONOMER | -

Genes: Lferr_0703, MetaCyc_GHE0_716_MONOMER, MetaCyc_GHE0_1719_MONOMER

Subsystem: Glucosinolate biosynthesis